One subsystem of Gut microbiome atlas model msp_0906, a genome-scale metabolic model of [Clostridium] sp. 2789STDY5834924 (metagenomic species pangenome msp_0906): 6 reactions.
The model file names no subsystems; reactions are grouped by the subsystem or pathway that their identifiers have in BiGG, VMH, KEGG or MetaCyc, so a group may be only a fragment of its pathway.

- ATP + Propionyl-CoA + H2CO3 -> ADP + Phosphate + H+ + D-methylmalonyl-CoA in the cytosol. Propanoyl-CoA:carbon-dioxide ligase (ADP-forming) (EC 6.4.1.3), no gene assigned.
- 3-Hydroxyisovaleryl-CoA -> H2O + Dimethylacryloyl-CoA in the cytosol. 3-Hydroxyisopentyl-CoA hydro-lyase (EC 4.2.1.17), no gene assigned.
- FADH2 + Dimethylacryloyl-CoA -> FAD + Isovaleryl-CoA in the cytosol. 3-Methylbutanoyl-CoA:(acceptor) 2,3-oxidoreductase (EC 1.3.99.3, 1.3.99.10), no gene assigned.
- ATP + H2CO3 + Dimethylacryloyl-CoA <-> ADP + Phosphate + H+ + 3-Methylglutaconyl-CoA in the cytosol. 3-Methylcrotonoyl-CoA:carbon-dioxide ligase (ADP-forming) (EC 6.4.1.4), no gene assigned.
- 2-methyl-3-hydroxy-butyryl-CoA <-> H2O + Tiglyl-CoA in the cytosol. (2S,3S)-3-Hydroxy-2-methylbutanoyl-CoA hydro-liase (EC 4.2.1.17), no gene assigned.
- H2O + Methacrylyl-CoA <-> (S)-3-Hydroxyisobutyryl-CoA in the cytosol. (S)-3-Hydroxyisobutyryl-CoA hydro-lyase (EC 4.2.1.17), no gene assigned.

Subsystem: Valine, leucine and isoleucine degradation